EMBL GEMs Staphylococcus lugdunensis HKU09 01: Arginine and proline metabolism
Organism: Staphylococcus lugdunensis HKU09 01
13 reactions and 12 genes.
The model file names no subsystems; reactions are grouped by the subsystem or pathway that their identifiers have in BiGG, VMH, KEGG or MetaCyc, so a group may be only a fragment of its pathway.

reaction | equation | compartment | EC | gene rule | PMID
ABTA: 4-aminobutyrate transaminase | 4-Aminobutanoate + 2-Oxoglutarate -> L-Glutamate + Succinic semialdehyde | cytosol | 2.6.1.19 | WP_002478560.1 | -
ACGS: N-acetylglutamate synthase | Acetyl-CoA + L-Glutamate -> N-Acetyl-L-glutamate + CoA + H+ | cytosol | 2.3.1.1 | - | -
SSALy: Succinate-semialdehyde dehydrogenase (NADP) | H2O + NADP+ + Succinic semialdehyde -> 2 H+ + NADPH + Succinate | cytosol | 1.2.1.79 | WP_002478953.1 | -
ARGSS: Argininosuccinate synthase | L-Aspartate + ATP + L-Citrulline -> AMP + N(omega)-(L-Arginino)succinate + H+ + Diphosphate | cytosol | 6.3.4.5 | AL499_RS03820 [WP_002459540_1] | -
ARGSL: Argininosuccinate lyase | N(omega)-(L-Arginino)succinate <-> L-Arginine + Fumarate | cytosol | 4.3.2.1 | WP_002478439.1 | -
ARGDC: Arginine decarboxylase | L-Arginine + H+ -> Agmatine + CO2 | cytosol | 4.1.1.19 | WP_002479477.1 | -
AGMT: Agmatinase | Agmatine + H2O -> Putrescine + Urea | cytosol | 3.5.3.11 | - | -
CBPS: Carbamoyl-phosphate synthase (glutamine-hydrolysing) | 2 ATP + L-Glutamine + H2O + Bicarbonate -> 2 ADP + Carbamoyl phosphate + L-Glutamate + 2 H+ + Phosphate | cytosol | 6.3.5.5 | WP_002478320.1 and WP_002478321.1 | -
ORNCD: Ornithine cyclodeaminase | Ornithine -> Ammonium + L-Proline | cytosol | 4.3.1.12 | WP_002479458.1 | -
PROD2: Proline dehydrogenase | FAD + L-Proline -> 1-Pyrroline-5-carboxylate + FADH2 + H+ | cytosol | 1.5.99.8 | WP_002478009.1 | -
P5CD: 1-pyrroline-5-carboxylate dehydrogenase | 1-Pyrroline-5-carboxylate + 2 H2O + NAD+ -> L-Glutamate + H+ + NADH | cytosol | 1.5.1.12 | WP_002460496.1 | -
P5CR: Pyrroline-5-carboxylate reductase | 1-Pyrroline-5-carboxylate + 2 H+ + NADPH -> NADP+ + L-Proline | cytosol | 1.5.1.2 | proC [WP_002478155_1] | -
ORNDC: Ornithine Decarboxylase | H+ + Ornithine -> CO2 + Putrescine | cytosol | 4.1.1.17 | speC [WP_002460725_1] or WP_002479477.1 | -